# Glycolysis / Gluconeogenesis - Pasteurella multocida subsp. multocida 3480
KEGG pathway pul00010
Organism: Pasteurella multocida subsp. multocida 3480 (Prokaryotes > Bacteria > other Gammaproteobacteria > Pasteurella)
Derived from the reference map by orthology, which does not show that the pathway is active here.
Class: Metabolism > Carbohydrate metabolism

Glycolysis is the process of converting glucose into pyruvate and generating small amounts of ATP (energy) and NADH (reducing power). It is a central pathway that produces important precursor metabolites: six-carbon compounds of glucose-6P and fructose-6P and three-carbon compounds of glycerone-P, glyceraldehyde-3P, glycerate-3P, phosphoenolpyruvate, and pyruvate. Acetyl-CoA, another important precursor metabolite, is produced by oxidative decarboxylation of pyruvate. When the enzyme genes of this pathway are examined in completely sequenced genomes, the reaction steps of three-carbon compounds from glycerone-P to pyruvate form a conserved core module, which is found in almost all organisms and which sometimes contains operon structures in bacterial genomes. Gluconeogenesis is a synthesis pathway of glucose from noncarbohydrate precursors. It is essentially a reversal of glycolysis with minor variations of alternative paths.

Gluconeogenesis, oxaloacetate => fructose-6P (module M00003, complete in this genome):
1) Oxaloacetate => Phosphoenolpyruvate. ATP + Oxaloacetate <=> ADP + Phosphoenolpyruvate + CO2 (R00341, EC 4.1.1.49). Catalysed by phosphoenolpyruvate carboxykinase (ATP): NT08PM_1869.
2) Phosphoenolpyruvate <=> 2-Phospho-D-glycerate. 2-Phospho-D-glycerate <=> Phosphoenolpyruvate + H2O (R00658, EC 4.2.1.11). Catalysed by enolase 1/2/3: NT08PM_1524.
3) 2-Phospho-D-glycerate <=> 3-Phospho-D-glycerate (R01518, EC 5.4.2.11). Catalysed by 2,3-bisphosphoglycerate-dependent phosphoglycerate mutase: NT08PM_1832.
4) 3-Phospho-D-glycerate <=> 3-Phospho-D-glyceroyl phosphate. ATP + 3-Phospho-D-glycerate <=> ADP + 3-Phospho-D-glyceroyl phosphate (R01512, EC 2.7.2.3). Catalysed by phosphoglycerate kinase: NT08PM_1534.
5) 3-Phospho-D-glyceroyl phosphate <=> D-Glyceraldehyde 3-phosphate. D-Glyceraldehyde 3-phosphate + Orthophosphate + NAD+ <=> 3-Phospho-D-glyceroyl phosphate + NADH + H+ (R01061, EC 1.2.1.12). Catalysed by glyceraldehyde 3-phosphate dehydrogenase (phosphorylating): NT08PM_0328.
6) D-Glyceraldehyde 3-phosphate <=> Glycerone phosphate (R01015, EC 5.3.1.1). Catalysed by triosephosphate isomerase (TIM): NT08PM_1973, NT08PM_2149.
7) Glycerone phosphate + D-Glyceraldehyde 3-phosphate <=> D-Fructose 1,6-bisphosphate. D-Fructose 1,6-bisphosphate <=> Glycerone phosphate + D-Glyceraldehyde 3-phosphate (R01068, EC 4.1.2.13). Catalysed by fructose-bisphosphate aldolase, class II: NT08PM_1533, NT08PM_1684.
8) D-Fructose 1,6-bisphosphate => D-Fructose 6-phosphate. D-Fructose 1,6-bisphosphate + H2O <=> D-Fructose 6-phosphate + Orthophosphate (R00762, EC 3.1.3.11). Catalysed by fructose-1,6-bisphosphatase II: NT08PM_1801; fructose-1,6-bisphosphatase I: NT08PM_0320.

Pyruvate oxidation, pyruvate => acetyl-CoA (module M00307, complete in this genome):
1) Pyruvate + Thiamin diphosphate => 2-(alpha-Hydroxyethyl)thiamine diphosphate. Pyruvate + Thiamin diphosphate <=> 2-(alpha-Hydroxyethyl)thiamine diphosphate + CO2 (R00014, EC 1.2.4.1). Catalysed by pyruvate dehydrogenase E1 component: NT08PM_0363.
2) 2-(alpha-Hydroxyethyl)thiamine diphosphate + Enzyme N6-(lipoyl)lysine <=> [Dihydrolipoyllysine-residue acetyltransferase] S-acetyldihydrolipoyllysine + Thiamin diphosphate (R03270, EC 1.2.4.1). Catalysed by pyruvate dehydrogenase E1 component: NT08PM_0363.
3) [Dihydrolipoyllysine-residue acetyltransferase] S-acetyldihydrolipoyllysine <=> Acetyl-CoA + Enzyme N6-(dihydrolipoyl)lysine. Acetyl-CoA + Enzyme N6-(dihydrolipoyl)lysine <=> CoA + [Dihydrolipoyllysine-residue acetyltransferase] S-acetyldihydrolipoyllysine (R02569, EC 2.3.1.12). Catalysed by pyruvate dehydrogenase E2 component (dihydrolipoyllysine-residue acetyltransferase): NT08PM_0364.
* Alternative to steps 1-3: Pyruvate => Acetyl-CoA. Pyruvate + CoA + NAD+ <=> Acetyl-CoA + CO2 + NADH + H+ (R00209, EC 1.2.1.104). Catalysed by pyruvate dehydrogenase E1 component: NT08PM_0363; dihydrolipoyl dehydrogenase: NT08PM_0365; pyruvate dehydrogenase E2 component (dihydrolipoyllysine-residue acetyltransferase): NT08PM_0364.
4) Enzyme N6-(dihydrolipoyl)lysine <=> Enzyme N6-(lipoyl)lysine. Enzyme N6-(dihydrolipoyl)lysine + NAD+ <=> Enzyme N6-(lipoyl)lysine + NADH + H+ (R07618, EC 1.8.1.4). Catalysed by dihydrolipoyl dehydrogenase: NT08PM_0365.

Glycolysis (Embden-Meyerhof pathway), glucose => pyruvate (module M00001, partly present):
1) alpha-D-Glucose => alpha-D-Glucose 6-phosphate. Reaction R01786 or R02189 or R09085. No gene is listed for this step.
2) alpha-D-Glucose 6-phosphate <=> D-Fructose 6-phosphate (R13199, EC 5.3.1.9). Catalysed by glucose-6-phosphate isomerase: NT08PM_0898.
3) D-Fructose 6-phosphate => D-Fructose 1,6-bisphosphate. ATP + D-Fructose 6-phosphate <=> ADP + D-Fructose 1,6-bisphosphate (R00756, EC 2.7.1.11). Catalysed by 6-phosphofructokinase 1: NT08PM_1272.
4) D-Fructose 1,6-bisphosphate <=> Glycerone phosphate + D-Glyceraldehyde 3-phosphate. Reaction R01068 (NT08PM_1533, NT08PM_1684), as in step 7 of module M00003.
5) Glycerone phosphate <=> D-Glyceraldehyde 3-phosphate. Reaction R01015 (NT08PM_1973, NT08PM_2149), as in step 6 of module M00003.
6) D-Glyceraldehyde 3-phosphate <=> 3-Phospho-D-glyceroyl phosphate. Reaction R01061 (NT08PM_0328), as in step 5 of module M00003.
7) 3-Phospho-D-glyceroyl phosphate <=> 3-Phospho-D-glycerate. Reaction R01512 (NT08PM_1534), as in step 4 of module M00003.
8) 3-Phospho-D-glycerate <=> 2-Phospho-D-glycerate. Reaction R01518 (NT08PM_1832), as in step 3 of module M00003.
9) 2-Phospho-D-glycerate <=> Phosphoenolpyruvate. Reaction R00658 (NT08PM_1524), as in step 2 of module M00003.
10) Phosphoenolpyruvate => Pyruvate. ATP + Pyruvate <=> ADP + Phosphoenolpyruvate (R00200, EC 2.7.1.40). Catalysed by pyruvate kinase: NT08PM_0645.

Further reactions:
* alpha-D-Glucose <=> beta-D-Glucose (R01602, EC 5.1.3.3). Catalysed by aldose 1-epimerase: NT08PM_0192.
* alpha-D-Glucose 6-phosphate <=> beta-D-Glucose 6-phosphate (R02739, EC 5.1.3.15, 5.3.1.9). Catalysed by glucose-6-phosphate 1-epimerase: NT08PM_0561, NT08PM_0699; glucose-6-phosphate isomerase: NT08PM_0898.
* alpha-D-Glucose 6-phosphate <=> beta-D-Fructose 6-phosphate (R02740, EC 5.3.1.9). Catalysed by glucose-6-phosphate isomerase: NT08PM_0898.
* Acetate => Acetyl-CoA. ATP + Acetate + CoA <=> AMP + Diphosphate + Acetyl-CoA (R00235, EC 6.2.1.1). Catalysed by acetyl-CoA synthetase: NT08PM_0577.
* Ethanol <=> Acetaldehyde. Ethanol + NAD+ <=> Acetaldehyde + NADH + H+ (R00754, EC 1.1.1.1). Catalysed by acetaldehyde dehydrogenase / alcohol dehydrogenase: NT08PM_1773.
* D-Glucose => alpha-D-Glucose 6-phosphate. Protein N(pi)-phospho-L-histidine + D-Glucose <=> Protein histidine + alpha-D-Glucose 6-phosphate (R02738, EC 2.7.1.199). Catalysed by sugar PTS system EIIA component: NT08PM_0362; glucose PTS system EIICB or EIICBA component: NT08PM_1637.
* Salicin => Salicin 6-phosphate. Protein N(pi)-phospho-L-histidine + Salicin <=> Protein histidine + Salicin 6-phosphate (R04394, EC 2.7.1.-). Catalysed by sugar PTS system EIIA component: NT08PM_0362.
* Arbutin => Arbutin 6-phosphate. Protein N(pi)-phospho-L-histidine + Arbutin <=> Protein histidine + Arbutin 6-phosphate (R05132, EC 2.7.1.-). Catalysed by sugar PTS system EIIA component: NT08PM_0362.

Compounds on the reference map, across all species:
Pyruvate; Acetyl-CoA; D-Glucose; Acetate; Oxaloacetate; Thiamin diphosphate; Phosphoenolpyruvate; Acetaldehyde; D-Fructose 6-phosphate; D-Glucose 1-phosphate; Glycerone phosphate; D-Glyceraldehyde 3-phosphate; (S)-Lactate; 3-Phospho-D-glycerate; beta-D-Glucose; 3-Phospho-D-glyceroyl phosphate; alpha-D-Glucose; D-Fructose 1,6-bisphosphate; Ethanol; 2-Phospho-D-glycerate; alpha-D-Glucose 6-phosphate; 2,3-Bisphospho-D-glycerate; beta-D-Glucose 6-phosphate; Salicin; 2-(alpha-Hydroxyethyl)thiamine diphosphate; Arbutin; Arbutin 6-phosphate; Salicin 6-phosphate; Enzyme N6-(lipoyl)lysine; Enzyme N6-(dihydrolipoyl)lysine; [Dihydrolipoyllysine-residue acetyltransferase] S-acetyldihydrolipoyllysine

Modules complete in this genome:
* Glycolysis, core module involving three-carbon compounds (M00002)
* Gluconeogenesis, oxaloacetate => fructose-6P (M00003)
* Pyruvate oxidation, pyruvate => acetyl-CoA (M00307)

Related pathways:
* Citrate cycle (TCA cycle); Pentose phosphate pathway; Starch and sucrose metabolism; Pyruvate metabolism; Propanoate metabolism; Carbon fixation by Calvin cycle
